Synthesis and degradation of ketone bodies in Streptococcus pyogenes str. Manfredo
Subsystem of 160491.19 (emmamglass/Bacterial_Pathogens_GENRE_Database), a genome-scale metabolic model of Streptococcus pyogenes str. Manfredo. It holds 3 reactions and 3 genes.
The model file names no subsystems; reactions are grouped by the subsystem or pathway that their identifiers have in BiGG, VMH, KEGG or MetaCyc, so a group may be only a fragment of its pathway.
Identifiers like spf:SpyM50444 are KEGG genes, often of other species, which seem to stand in for this genome's matching genes.

1. 3-Hydroxybutanoate:Nad+ Oxidoreductase, Glyoxysome, EC 1.1.1.30
   (R)-3-Hydroxybutanoate + NAD ⇌ NADH + H+ + Acetoacetate  (cytosol)
   Genes: spf:SpyM50444

2. Succinyl-Coa:Acetoacetate Coa-Transferase, EC 2.8.3.5
   Succinyl-CoA + Acetoacetate ⇌ Succinate + Acetoacetyl-CoA  (cytosol)
   Genes: bfv:C628_06315

3. Hydroxymethylglutaryl Coa Synthase, Mitochondrial, EC 2.3.3.10, 4.1.3.5
   H2O + Acetyl-CoA + Acetoacetyl-CoA → HMG-CoA + CoA + H+  (cytosol)
   Genes: spf:SpyM51121